One subsystem of Oscillatoria-nigro-viridis (paromita98/RECONSTRUCTION-OF-GENOME-SCALE-METABOLIC-MODEL), a genome-scale metabolic model of an organism or community that the file does not name: 4 reactions and 10 genes.

reaction | equation | compartment | EC | gene rule | PMID
ATP phosphohydrolase (protein-secreting) | H2O + ATP -> Phosphate + H+ + ADP | cytosol | 7.1.2.2, 3.6.3.14 | (NC_019729_1_1818653_1817271 and NC_019729_1_2133507_2134922) or NC_019729_1_2067097_2065625 or NC_019729_1_3530914_3530168 or NC_019729_1_3712547_3711777 or NC_019729_1_4109895_4111391 or NC_019729_1_4946256_4947989 or NC_019729_1_5231534_5232694 or NC_019729_1_5794789_5793719 | -
UDP-N-acetyl-D-glucosamine 2-epimerase | H2O + UDP-N-acetylglucosamine -> UDP + N-Acetyl-D-mannosamine | cytosol | 5.1.3.14 | NC_019729_1_2467256_2468347 | -
UDP-N-acetyl-D-glucosamine 2-epimerase | UDP-N-acetylglucosamine <-> UDP-N-acetyl-D-mannosamine | cytosol | 5.1.3.14 | NC_019729_1_2467256_2468347 | -
N-acetyl-D-mannosamine N-acetylmannosaminohydrolase | H2O + UDP-N-acetyl-D-mannosamine -> UDP + N-Acetyl-D-mannosamine | cytosol | 5.1.3.14 | NC_019729_1_2467256_2468347 | -

Genes: NC_019729_1_1818653_1817271, NC_019729_1_2133507_2134922, NC_019729_1_2067097_2065625, NC_019729_1_3530914_3530168, NC_019729_1_3712547_3711777, NC_019729_1_4109895_4111391, NC_019729_1_4946256_4947989, NC_019729_1_5231534_5232694, NC_019729_1_5794789_5793719, NC_019729_1_2467256_2468347

Subsystem: poly(glycerol phosphate) wall teichoic acid biosynthesis